Biosynthesis of ansamycins in Aeromonas salmonicida (strain A449)
Subsystem of Path2Models BMID000000140875, a genome-scale metabolic model of Aeromonas salmonicida (strain A449). It holds 1 reaction and 1 gene.
The model assigns no subsystems; reactions are grouped by the KEGG pathway of their KEGG reaction, so a group may be only a fragment of its pathway. Arrows are two-way because the pipeline did not curate directions.

- sedoheptulose 7-phosphate(2-) + 1-deoxy-1-imino-D-erythrose 4-phosphate ⇌ 3-amino-3-deoxy-D-fructose 6-phosphate + D-ribose 5-phosphate in the intracellular. sedoheptulose-7-phosphate:D-glyceraldehyde-3-phosphate glycolaldehydetransferase (EC 2.2.1.-, 2.2.1.1), encoded by ASA_1202.